Two-component system - Ralstonia solanacearum CMR15
KEGG pathway rsm02020
Organism: Ralstonia solanacearum CMR15 (Prokaryotes > Bacteria > Betaproteobacteria > Ralstonia)
Projected from a reference pathway through KEGG orthologs, so not all of it need apply to this organism.
Class: Environmental Information Processing > Signal transduction

[Interactions and regulation (reference wiring, genes placed by orthology)]
- Orthophosphate is linked to phoR (relation type not given).
- phoR activates phoB by phosphorylation.
- phoB induces expression of CMR15_30808 [ALP]/CMR15_30809 [ALP].
- Potassium cation is linked to envZ/CMR15_mp20300 [envZ] (relation type not given).
- envZ/CMR15_mp20300 [envZ] activates ompR by phosphorylation.
- CMR15_30357 [regX3] induces expression of CMR15_30808 [ALP]/CMR15_30809 [ALP] and pstS.
- creC activates creB by phosphorylation.
- baeS activates baeR by phosphorylation.
- baeR represses expression of mdtA, mdtB and mdtC.

[Genes]
- phoR (CMR15_11489): sensor histidine kinase in two-component regulatory system with phoB [K07636; EC 2.7.13.3]
- phoB (CMR15_11488): DNA-binding response regulator in two-component regulatory system with phoR [K07657]
- phoB (CMR15_30893): DNA-binding response regulator in two-component regulatory system with PhoR [K07657]
- CMR15_30808: putative alkaline phosphatase signal peptide protein [K01077; EC 3.1.3.1]
- CMR15_30809: secreted alkaline phosphatase lipoprotein [K01077; EC 3.1.3.1]
- CMR15_30357: putative response regulator transcription regulator protein [K07776]
- pstS (CMR15_10155): Phosphate-binding protein pstS precursor (PBP), ABC superfamily [K02040]
- pstS (CMR15_11483): Phosphate-binding protein pstS precursor (PBP), ABC transporter [K02040]
- envZ (CMR15_11649): sensory histidine kinase in two-component regulatory system with OmpR, regulates ompF and ompC expression, senses osmolarity (OmpR family) [K07638; EC 2.7.13.3]
- CMR15_mp20300: putative sensory histidine kinase in two-component regulatory system with OmpR (envZ) [K07638; EC 2.7.13.3]
- ompR (CMR15_11650): response regulator in two-component regulatory system with EnvZ, regulates ompF and ompC expression (OmpR family) [K07659]
- ompR (CMR15_mp20301): Transcriptional regulatory protein ompR [K07659]
- degQ (CMR15_20176): serine endoprotease [K04771; EC 3.4.21.107]
- degP (CMR15_mp30199): periplasmic protease; contains two PDZ domain [K04771; EC 3.4.21.107]
- creC (CMR15_30877): sensory histidine kinase [K07641; EC 2.7.13.3]
- creB (CMR15_30878): Transcriptional regulatory protein, CheY family [K07663]
- baeS (CMR15_mp20265): sensory histidine kinase in two-component regulatory system with BaeR [K07642; EC 2.7.13.3]
- baeR (CMR15_mp20264): Transcriptional regulatory protein, probable baeR protein, response regulator for mdtABCD and acrD [K07664]
- mdtA (CMR15_mp20302): multidrug efflux system, subunit [K07799]
- mdtB (CMR15_mp20303): multidrug efflux system, subunit [K07788]
- mdtC (CMR15_mp20304): multidrug efflux system, subunit [K07789]
